Pentose phosphate pathway in an organism or community that the file does not name
Subsystem of Pseudomonas_A_stutzeri_MAG_01_testmultiplegenomes (TheMEMOLab/SalmonMicrobialGenomeAtlas_SMGA), a genome-scale metabolic model of an organism or community that the file does not name. It holds 19 reactions and 23 genes.
The model file names no subsystems; reactions are grouped by the subsystem or pathway that their identifiers have in BiGG, VMH, KEGG or MetaCyc, so a group may be only a fragment of its pathway.

- Alpha-D-Ribose 1-phosphate ⇌ Alpha-D-Ribose 5-phosphate in the cytosol. D Ribose 1 5 phosphomutase (EC 5.4.2.2, 5.4.2.7), encoded by Pseudomonas_A_stutzeri_MAG_01__testmultiplegenomes.RAST.CDS.579.
- ATP + Alpha-D-Ribose 5-phosphate ⇌ H+ + AMP + 5-Phospho-alpha-D-ribose 1-diphosphate in the cytosol. ATP D ribose 5 phosphate diphosphotransferase (EC 2.7.6.1), encoded by Pseudomonas_A_stutzeri_MAG_01__testmultiplegenomes.RAST.CDS.2273 or Pseudomonas_A_stutzeri_MAG_01__testmultiplegenomes.RAST.CDS.356 or Pseudomonas_A_stutzeri_MAG_01__testmultiplegenomes.RAST.CDS.270.
- Alpha-D-Ribose 5-phosphate ⇌ D-Ribulose 5-phosphate in the cytosol. D ribose 5 phosphate aldose ketose isomerase (EC 5.3.1.6), encoded by Pseudomonas_A_stutzeri_MAG_01__testmultiplegenomes.RAST.CDS.2747.
- D-Ribulose 5-phosphate ⇌ D-Xylulose 5-phosphate in the cytosol. D Ribulose 5 phosphate 3 epimerase (EC 5.1.3.1), encoded by Pseudomonas_A_stutzeri_MAG_01__testmultiplegenomes.RAST.CDS.4242.
- Phosphate + D-Xylulose 5-phosphate → H2O + Acetyl phosphate + Glyceraldehyde 3-phosphate in the cytosol. D Xylulose 5 phosphate D glyceraldehyde 3 phosphate lyase adding phosphate acetyl phosphate forming (EC 4.1.2.22, 4.1.2.9), encoded by Pseudomonas_A_stutzeri_MAG_01__testmultiplegenomes.RAST.CDS.4626.
- 2-Deoxy-D-ribose 5-phosphate ⇌ Acetaldehyde + Glyceraldehyde 3-phosphate in the cytosol. 2 deoxy D ribose 5 phosphate acetaldehyde lyase D glyceraldehyde 3 phosphate forming (EC 4.1.2.4), encoded by Pseudomonas_A_stutzeri_MAG_01__testmultiplegenomes.RAST.CDS.581.
- Glyceraldehyde 3-phosphate + Sedoheptulose 7-phosphate ⇌ Alpha-D-Ribose 5-phosphate + D-Xylulose 5-phosphate in the cytosol. Sedoheptulose 7 phosphate D glyceraldehyde 3 phosphate glycolaldehyde transferase (EC 2.2.1.1), encoded by Pseudomonas_A_stutzeri_MAG_01__testmultiplegenomes.RAST.CDS.558.
- Glyceraldehyde 3-phosphate + Sedoheptulose 7-phosphate ⇌ D-Fructose 6-phosphate + D-Erythrose 4-phosphate in the cytosol. sedoheptulose 7 phosphate D glyceraldehyde 3 phosphate glyceronetransferase (EC 2.2.1.2), encoded by Pseudomonas_A_stutzeri_MAG_01__testmultiplegenomes.RAST.CDS.2424.
- NAD+ + glc_bD ⇌ H+ + NADH + D Glucono 1 5 lactone in the cytosol. beta D Glucose NAD plus 1 oxoreductase (EC 1.1.1.118, 1.1.1.47), encoded by Pseudomonas_A_stutzeri_MAG_01__testmultiplegenomes.RAST.CDS.3626.
- H2O + D Glucono 1 5 lactone → H+ + D-Gluconate in the cytosol. D Glucono 1 5 lactone lactonohydrolase (EC 3.1.1.17), encoded by Pseudomonas_A_stutzeri_MAG_01__testmultiplegenomes.RAST.CDS.524 or Pseudomonas_A_stutzeri_MAG_01__testmultiplegenomes.RAST.CDS.3047.
- ATP + D-Gluconate → H+ + ADP + 6-Phospho-D-gluconate in the cytosol. ATP D Gluconate 6 phosphotransferase (EC 2.7.1.12), encoded by Pseudomonas_A_stutzeri_MAG_01__testmultiplegenomes.RAST.CDS.1236.
- 6-Phospho-D-gluconate → H2O + 2-Dehydro-3-deoxy-D-gluconate 6-phosphate in the cytosol. 6 Phospho D gluconate hydro lyase2 dehydro 3 deoxy 6 phospho D gluconate forming (EC 4.2.1.12), encoded by Pseudomonas_A_stutzeri_MAG_01__testmultiplegenomes.RAST.CDS.408 or Pseudomonas_A_stutzeri_MAG_01__testmultiplegenomes.RAST.CDS.16 or Pseudomonas_A_stutzeri_MAG_01__testmultiplegenomes.RAST.CDS.3954.
- 2-Dehydro-3-deoxy-D-gluconate 6-phosphate → Pyruvate + Glyceraldehyde 3-phosphate in the cytosol. 2 dehydro 3 deoxy D gluconate 6 phosphate D glyceraldehyde 3 phosphate lyase (EC 4.1.2.-, 4.1.2.14), encoded by Pseudomonas_A_stutzeri_MAG_01__testmultiplegenomes.RAST.CDS.403 or Pseudomonas_A_stutzeri_MAG_01__testmultiplegenomes.RAST.CDS.625.
- 6-Phospho-D-gluconate → H2O + 2-Dehydro-3-deoxy-D-galactonate 6-phosphate in the cytosol. 6 Phospho D gluconate hydro lyase2 dehydro 3 deoxy 6 phospho D gluconate forming (EC 4.2.1.12), encoded by Pseudomonas_A_stutzeri_MAG_01__testmultiplegenomes.RAST.CDS.408 or Pseudomonas_A_stutzeri_MAG_01__testmultiplegenomes.RAST.CDS.16 or Pseudomonas_A_stutzeri_MAG_01__testmultiplegenomes.RAST.CDS.3954.
- NADP+ + glc_bD ⇌ H+ + NADPH + D Glucono 1 5 lactone in the cytosol. beta D Glucose NADP plus 1 oxoreductase (EC 1.1.1.119, 1.1.1.47), encoded by Pseudomonas_A_stutzeri_MAG_01__testmultiplegenomes.RAST.CDS.3626.
- H2O + 6-phospho-D-glucono-1,5-lactone → H+ + 6-Phospho-D-gluconate in the cytosol. 6 Phospho D glucono 1 5 lactone lactonohydrolase (EC 3.1.1.31), encoded by Pseudomonas_A_stutzeri_MAG_01__testmultiplegenomes.RAST.CDS.626 or Pseudomonas_A_stutzeri_MAG_01__testmultiplegenomes.RAST.CDS.404.
- 2-Deoxy-D-ribose 1-phosphate ⇌ 2-Deoxy-D-ribose 5-phosphate in the cytosol. 2 deoxy D ribose 1 phosphate 1 5 phosphomutase (EC 5.4.2.7), encoded by Pseudomonas_A_stutzeri_MAG_01__testmultiplegenomes.RAST.CDS.579.
- ATP + D-Ribose 1,5-bisphosphate → H+ + ADP + 5-Phospho-alpha-D-ribose 1-diphosphate in the cytosol. ATP ribose 1 5 bisphosphate phosphotransferase (EC 2.7.4.23), encoded by Pseudomonas_A_stutzeri_MAG_01__testmultiplegenomes.RAST.CDS.1440.
- ATP + glyc_R → H+ + ADP + D-Glycerate 2-phosphate in the cytosol. ATP R glycerate 2 phosphotransferase (EC 2.7.1.-, 2.7.1.165, 2.7.1.31), encoded by Pseudomonas_A_stutzeri_MAG_01__testmultiplegenomes.RAST.CDS.1047.

Genes: Pseudomonas_A_stutzeri_MAG_01__testmultiplegenomes.RAST.CDS.2273, Pseudomonas_A_stutzeri_MAG_01__testmultiplegenomes.RAST.CDS.356, Pseudomonas_A_stutzeri_MAG_01__testmultiplegenomes.RAST.CDS.270, Pseudomonas_A_stutzeri_MAG_01__testmultiplegenomes.RAST.CDS.2747, Pseudomonas_A_stutzeri_MAG_01__testmultiplegenomes.RAST.CDS.579, Pseudomonas_A_stutzeri_MAG_01__testmultiplegenomes.RAST.CDS.581, Pseudomonas_A_stutzeri_MAG_01__testmultiplegenomes.RAST.CDS.524, Pseudomonas_A_stutzeri_MAG_01__testmultiplegenomes.RAST.CDS.3047, Pseudomonas_A_stutzeri_MAG_01__testmultiplegenomes.RAST.CDS.3626, Pseudomonas_A_stutzeri_MAG_01__testmultiplegenomes.RAST.CDS.4242, Pseudomonas_A_stutzeri_MAG_01__testmultiplegenomes.RAST.CDS.4626, Pseudomonas_A_stutzeri_MAG_01__testmultiplegenomes.RAST.CDS.558, Pseudomonas_A_stutzeri_MAG_01__testmultiplegenomes.RAST.CDS.1236, Pseudomonas_A_stutzeri_MAG_01__testmultiplegenomes.RAST.CDS.2424, Pseudomonas_A_stutzeri_MAG_01__testmultiplegenomes.RAST.CDS.626, Pseudomonas_A_stutzeri_MAG_01__testmultiplegenomes.RAST.CDS.404, Pseudomonas_A_stutzeri_MAG_01__testmultiplegenomes.RAST.CDS.408, Pseudomonas_A_stutzeri_MAG_01__testmultiplegenomes.RAST.CDS.16, Pseudomonas_A_stutzeri_MAG_01__testmultiplegenomes.RAST.CDS.3954, Pseudomonas_A_stutzeri_MAG_01__testmultiplegenomes.RAST.CDS.403, Pseudomonas_A_stutzeri_MAG_01__testmultiplegenomes.RAST.CDS.625, Pseudomonas_A_stutzeri_MAG_01__testmultiplegenomes.RAST.CDS.1440, Pseudomonas_A_stutzeri_MAG_01__testmultiplegenomes.RAST.CDS.1047